Metabolic pathways - Capnocytophaga endodontalis (part 3 of 4)
KEGG pathway capn01100
Organism: Capnocytophaga endodontalis (Prokaryotes > Bacteria > Bacteroidota > Capnocytophaga)
Projected from a reference pathway through KEGG orthologs, so not all of it need apply to this organism.
Only part of this genome's gene assignments is listed here.

Cysteine biosynthesis, methionine => cysteine (module M00609, partly present):
Step 6: L-Cystathionine <=> L-Cysteine. L-Cystathionine + H2O <=> L-Cysteine + Ammonia + 2-Oxobutanoate (R01001, EC 4.4.1.1). Catalysed by cystathionine gamma-lyase / homocysteine desulfhydrase: CBG49_00030.

UDP-MurNAc biosynthesis, Fru-6P => UDP-MurNAc (module M00995, partly present):
Step 1: D-Fructose 6-phosphate <=> D-Glucosamine 6-phosphate. L-Glutamine + D-Fructose 6-phosphate <=> L-Glutamate + D-Glucosamine 6-phosphate (R00768, EC 2.6.1.16). Catalysed by glutamine---fructose-6-phosphate transaminase (isomerizing): glmS (CBG49_12060).
Step 2: D-Glucosamine 6-phosphate <=> alpha-D-Glucosamine 1-phosphate. Reaction R02060.
Step 3: alpha-D-Glucosamine 1-phosphate <=> N-Acetyl-alpha-D-glucosamine 1-phosphate. Reaction R05332.
Step 4: N-Acetyl-alpha-D-glucosamine 1-phosphate <=> UDP-N-acetyl-alpha-D-glucosamine. Reaction R00416.
Step 5: UDP-N-acetyl-alpha-D-glucosamine <=> UDP-N-acetyl-3-(1-carboxyvinyl)-D-glucosamine. Phosphoenolpyruvate + UDP-N-acetyl-alpha-D-glucosamine <=> UDP-N-acetyl-3-(1-carboxyvinyl)-D-glucosamine + Orthophosphate (R00660, EC 2.5.1.7). Catalysed by UDP-N-acetylglucosamine 1-carboxyvinyltransferase: murA (CBG49_11475).
Step 6: UDP-N-acetyl-3-(1-carboxyvinyl)-D-glucosamine <=> UDP-N-acetylmuramate. UDP-N-acetylmuramate + NAD+ <=> UDP-N-acetyl-3-(1-carboxyvinyl)-D-glucosamine + NADH + H+ (R03191, EC 1.3.1.98). Catalysed by UDP-N-acetylmuramate dehydrogenase: CBG49_10165. Alternatively: UDP-N-acetylmuramate + NADP+ <=> UDP-N-acetyl-3-(1-carboxyvinyl)-D-glucosamine + NADPH + H+ (R03192, EC 1.3.1.98). Catalysed by UDP-N-acetylmuramate dehydrogenase: CBG49_10165.

Phenylalanine biosynthesis, chorismate => phenylpyruvate => phenylalanine (module M00024, partly present):
Step 1: Chorismate <=> Prephenate (R01715, EC 5.4.99.5). Catalysed by chorismate mutase: CBG49_06740.
Step 2: Prephenate <=> Phenylpyruvate. Prephenate <=> Phenylpyruvate + H2O + CO2 (R01373, EC 4.2.1.51). Catalysed by prephenate dehydratase: CBG49_02585.
Step 3: Phenylpyruvate <=> L-Phenylalanine. L-Phenylalanine + 2-Oxoglutarate <=> Phenylpyruvate + L-Glutamate (R00694, EC 2.6.1.1). Catalysed by aspartate aminotransferase: CBG49_09410, CBG49_11880.

Tyrosine biosynthesis, chorismate => HPP => tyrosine (module M00025, partly present):
Step 1: Chorismate <=> Prephenate. Reaction R01715 (CBG49_06740), as in step 1 of module M00024.
Step 2: Prephenate <=> 3-(4-Hydroxyphenyl)pyruvate. Prephenate + NAD+ <=> 3-(4-Hydroxyphenyl)pyruvate + CO2 + NADH + H+ (R01728, EC 1.3.1.12). Catalysed by prephenate dehydrogenase: CBG49_05225.
Step 3: 3-(4-Hydroxyphenyl)pyruvate <=> L-Tyrosine. L-Tyrosine + 2-Oxoglutarate <=> 3-(4-Hydroxyphenyl)pyruvate + L-Glutamate (R00734, EC 2.6.1.1). Catalysed by aspartate aminotransferase: CBG49_09410, CBG49_11880.

Methionine degradation (module M00035, partly present):
Step 1: L-Methionine <=> S-Adenosyl-L-methionine. Reaction R00177 (CBG49_07045), as in step 1 of module M00609.
Step 2: S-Adenosyl-L-methionine <=> S-Adenosyl-L-homocysteine. S-Adenosyl-L-methionine + DNA cytosine <=> S-Adenosyl-L-homocysteine + 5-Methylcytosine in DNA (R04858, EC 2.1.1.37). Catalysed by DNA (cytosine-5)-methyltransferase 1: CBG49_03360.
Step 3: S-Adenosyl-L-homocysteine <=> L-Homocysteine. Reaction R00192.
Step 4: L-Serine + L-Homocysteine <=> L-Cystathionine. L-Serine + L-Homocysteine <=> L-Cystathionine + H2O (R01290, EC 4.2.1.22). Catalysed by cystathionine beta-synthase: CBG49_11515.

Glycogen biosynthesis, glucose-1P => glycogen/starch (module M00854, partly present):
Step 1: D-Glucose 1-phosphate <=> UDP-glucose. Reaction R00289.
Step 2: UDP-glucose <=> Amylose. UDP-glucose + Amylose <=> UDP + Amylose (R00292, EC 2.4.1.11). Catalysed by glycogen synthase: CBG49_00795, CBG49_01485; glycogen phosphorylase/synthase: CBG49_05945.
Step 3: From the substrate of step 1: D-Glucose 1-phosphate <=> ADP-glucose. Reaction R00948.
Step 4: ADP-glucose <=> Amylose. ADP-glucose + Amylose <=> ADP + Amylose (R02421, EC 2.4.1.21). Catalysed by starch synthase: CBG49_12520.
Step 5: Amylose <=> Starch (R02110, EC 2.4.1.18). Catalysed by 1,4-alpha-glucan branching enzyme: CBG49_01465.

Serine biosynthesis, glycerate-3P => serine (module M00020, partly present):
Step 1: 3-Phospho-D-glycerate <=> 3-Phosphonooxypyruvate. 3-Phospho-D-glycerate + NAD+ <=> 3-Phosphonooxypyruvate + NADH + H+ (R01513, EC 1.1.1.95). Catalysed by D-3-phosphoglycerate dehydrogenase / 2-oxoglutarate reductase: CBG49_08050, CBG49_08930.
Step 2: 3-Phosphonooxypyruvate <=> O-Phospho-L-serine. O-Phospho-L-serine + 2-Oxoglutarate <=> 3-Phosphonooxypyruvate + L-Glutamate (R04173, EC 2.6.1.52). Catalysed by phosphoserine aminotransferase: CBG49_12345.
Step 3: O-Phospho-L-serine <=> L-Serine. Reaction R00582.

Polyamine biosynthesis, arginine => agmatine => putrescine => spermidine (module M00133, partly present):
Step 1: L-Arginine <=> Agmatine. L-Arginine <=> Agmatine + CO2 (R00566, EC 4.1.1.19). Catalysed by arginine decarboxylase: CBG49_09995.
Step 2: Agmatine <=> Putrescine. Agmatine + H2O <=> Putrescine + Urea (R01157, EC 3.5.3.11). Catalysed by agmatinase: speB (CBG49_09425).
Step 3: New starting compound: S-Adenosyl-L-methionine <=> S-Adenosylmethioninamine. Reaction R00178.
Step 4: S-Adenosylmethioninamine + Putrescine <=> Spermidine. Reaction R01920.

Glycogen degradation, glycogen => glucose-6P (module M00855, partly present):
Step 1: Starch <=> D-Glucose 1-phosphate. Starch + Orthophosphate <=> Amylose + D-Glucose 1-phosphate (R02111, EC 2.4.1.1). Catalysed by glycogen phosphorylase/synthase: CBG49_05945.
Step 2: D-Glucose 1-phosphate <=> D-Glucose 6-phosphate (R08639, EC 5.4.2.2). Catalysed by phosphoglucomutase: CBG49_11700.

Guanine ribonucleotide degradation, GMP => Urate (module M00959, partly present):
Step 1: GMP <=> Guanosine. GMP + H2O <=> Guanosine + Orthophosphate (R01227, EC 3.1.3.5). Catalysed by 5'-nucleotidase: CBG49_10355; 5'/3'-nucleotidase: CBG49_07465.
Step 2: Guanosine <=> Guanine. Guanosine + Orthophosphate <=> Guanine + alpha-D-Ribose 1-phosphate (R02147, EC 2.4.2.1). Catalysed by purine-nucleoside phosphorylase: CBG49_08425.
Step 3: Guanine <=> Xanthine. Reaction R01676.
Step 4: Xanthine <=> Urate. Reaction R02103 or R02107.

UDP-GalNAcA biosynthesis, UDP-GlcNAc => UDP-GalNAcA (module M01036, partly present):
Step 1: UDP-N-acetyl-alpha-D-glucosamine <=> UDP-N-acetyl-2-amino-2-deoxy-D-glucuronate. UDP-N-acetyl-alpha-D-glucosamine + 2 NAD+ + H2O <=> UDP-N-acetyl-2-amino-2-deoxy-D-glucuronate + 2 NADH + 2 H+ (R00421, EC 1.1.1.136). Catalysed by UDP-N-acetyl-D-glucosamine/UDP-N-acetyl-D-galactosamine dehydrogenase: CBG49_00495.
Step 2: UDP-N-acetyl-2-amino-2-deoxy-D-glucuronate <=> UDP-N-acetyl-D-galactosaminuronic acid. Reaction R08706.
Step 3: From the substrate of step 1: UDP-N-acetyl-alpha-D-glucosamine <=> UDP-N-acetyl-D-galactosamine. Reaction R00418.
Step 4: UDP-N-acetyl-D-galactosamine <=> UDP-N-acetyl-D-galactosaminuronic acid. UDP-N-acetyl-D-galactosamine + 2 NAD+ + H2O <=> UDP-N-acetyl-D-galactosaminuronic acid + 2 NADH + 2 H+ (R06894, EC 1.1.1.-). Catalysed by UDP-N-acetyl-D-glucosamine/UDP-N-acetyl-D-galactosamine dehydrogenase: CBG49_00495.

Further reactions:
(R)-Methylmalonyl-CoA <=> Succinyl-CoA (R00833, EC 5.4.99.2). Catalysed by methylmalonyl-CoA mutase: CBG49_07640.
2-Oxoglutarate <=> L-Glutamate. L-Glutamate + NADP+ + H2O <=> 2-Oxoglutarate + Ammonia + NADPH + H+ (R00248, EC 1.4.1.4). Catalysed by glutamate dehydrogenase (NADP+): CBG49_03510.
D-Erythrose 4-phosphate + Glycerone phosphate <=> Sedoheptulose 1,7-bisphosphate. Sedoheptulose 1,7-bisphosphate <=> Glycerone phosphate + D-Erythrose 4-phosphate (R01829, EC 4.1.2.13). Catalysed by fructose-bisphosphate aldolase, class I: CBG49_01400; fructose-bisphosphate aldolase, class II: CBG49_09725.
5'-Methylthioadenosine <=> 5-Methylthio-D-ribose. 5'-Methylthioadenosine + H2O <=> Adenine + 5-Methylthio-D-ribose (R01401, EC 3.2.2.9). Catalysed by adenosylhomocysteine nucleosidase: CBG49_11220.
(R)-Mevalonate <=> (R)-5-Phosphomevalonate. ATP + (R)-Mevalonate <=> ADP + (R)-5-Phosphomevalonate (R02245, EC 2.7.1.36). Catalysed by mevalonate kinase: CBG49_00995.
Isopentenyl diphosphate <=> Dimethylallyl diphosphate (R01123, EC 5.3.3.2). Catalysed by isopentenyl-diphosphate Delta-isomerase: CBG49_09350.
(S)-3-Methyl-2-oxopentanoic acid <=> L-Isoleucine. L-Isoleucine + 2-Oxoglutarate <=> (S)-3-Methyl-2-oxopentanoic acid + L-Glutamate (R02199, EC 2.6.1.42). Catalysed by branched-chain amino acid aminotransferase: CBG49_12715.
Hydroxypyruvate <=> D-Glycerate. D-Glycerate + NAD+ <=> Hydroxypyruvate + NADH + H+ (R01388, EC 1.1.1.29). Catalysed by glycerate dehydrogenase: CBG49_12350.
Glycine <=> Ammonia. Glycine + Tetrahydrofolate + NAD+ <=> 5,10-Methylenetetrahydrofolate + Ammonia + CO2 + NADH + H+ (R01221, EC 1.4.1.27). Catalysed by dihydrolipoyl dehydrogenase: lpdA; glycine cleavage system H protein: gcvH (CBG49_12625).
Uridine <=> alpha-D-Ribose 1-phosphate. Uridine + Orthophosphate <=> Uracil + alpha-D-Ribose 1-phosphate (R01876, EC 2.4.2.3). Catalysed by uridine phosphorylase: CBG49_11530.
Thiamin monophosphate <=> Thiamin diphosphate. ATP + Thiamin monophosphate <=> ADP + Thiamin diphosphate (R00617, EC 2.7.4.16). Catalysed by thiamine-monophosphate kinase: thiL (CBG49_06140).
2-Methoxy-6-all-trans-polyprenyl-1,4-benzoquinol <=> 5-Methoxy-2-methyl-3-(all-trans-polyprenyl)benzene-1,4-diol. S-Adenosyl-L-methionine + 2-Methoxy-6-all-trans-polyprenyl-1,4-benzoquinol <=> S-Adenosyl-L-homocysteine + 5-Methoxy-2-methyl-3-(all-trans-polyprenyl)benzene-1,4-diol (R09737, EC 2.1.1.201). Catalysed by demethylmenaquinone methyltransferase / 2-methoxy-6-polyprenyl-1,4-benzoquinol methylase: CBG49_08035.
UDP-glucose <=> UDP-glucuronate. UDP-glucose + H2O + 2 NAD+ <=> UDP-glucuronate + 2 NADH + 2 H+ (R00286, EC 1.1.1.22). Catalysed by UDPglucose 6-dehydrogenase: CBG49_03850.
Phenylacetic acid <=> Phenylacetyl-CoA. ATP + Phenylacetic acid + CoA <=> AMP + Diphosphate + Phenylacetyl-CoA (R02539, EC 6.2.1.30). Catalysed by phenylacetate-CoA ligase: CBG49_12395.
Phenylacetyl-CoA <=> 2-(1,2-Epoxy-1,2-dihydrophenyl)acetyl-CoA. Phenylacetyl-CoA + Oxygen + NADPH + H+ <=> 2-(1,2-Epoxy-1,2-dihydrophenyl)acetyl-CoA + H2O + NADP+ (R09838, EC 1.14.13.149). Catalysed by ring-1,2-phenylacetyl-CoA epoxidase subunit PaaE: CBG49_11730.
Coproporphyrin III <=> Fe-coproporphyrin III. Fe-coproporphyrin III + 2 H+ <=> Coproporphyrin III + Fe2+ (R11329, EC 4.99.1.9). Catalysed by protoporphyrin/coproporphyrin ferrochelatase: CBG49_05070.
Nicotinate D-ribonucleotide <=> Deamino-NAD+. ATP + Nicotinate D-ribonucleotide <=> Diphosphate + Deamino-NAD+ (R03005, EC 2.7.7.18). Catalysed by nicotinate-nucleotide adenylyltransferase: CBG49_08495.
Deamino-NAD+ <=> NAD+. ATP + Deamino-NAD+ + Ammonia <=> AMP + Diphosphate + NAD+ (R00189, EC 6.3.1.5). Catalysed by NAD+ synthase: nadE (CBG49_01825).
Glycine <=> Iminoglycine. Glycine + Oxygen <=> Iminoglycine + Hydrogen peroxide (R07463, EC 1.4.3.19). Catalysed by glycine oxidase: CBG49_02580.
L-Leucine <=> 4-Methyl-2-oxopentanoate. L-Leucine + 2-Oxoglutarate <=> 4-Methyl-2-oxopentanoate + L-Glutamate (R01090, EC 2.6.1.42). Catalysed by branched-chain amino acid aminotransferase: CBG49_12715.
3-Methylcrotonyl-CoA <=> 3-Methylglutaconyl-CoA. ATP + 3-Methylcrotonyl-CoA + HCO3- <=> ADP + Orthophosphate + 3-Methylglutaconyl-CoA (R04138, EC 6.4.1.4). Catalysed by 3-methylcrotonyl-CoA carboxylase beta subunit: CBG49_06995.
D-Glyceraldehyde 3-phosphate + Pyruvate <=> 1-Deoxy-D-xylulose 5-phosphate. Pyruvate + D-Glyceraldehyde 3-phosphate <=> 1-Deoxy-D-xylulose 5-phosphate + CO2 (R05636, EC 2.2.1.7). Catalysed by 1-deoxy-D-xylulose-5-phosphate synthase: CBG49_04880.
Oxaloacetate <=> L-Aspartate. L-Aspartate + 2-Oxoglutarate <=> Oxaloacetate + L-Glutamate (R00355, EC 2.6.1.1). Catalysed by aspartate aminotransferase: CBG49_09410, CBG49_11880.
Coenzyme M 7-mercaptoheptanoylthreonine-phosphate heterodisulfide <=> Coenzyme B + Coenzyme M. Coenzyme M 7-mercaptoheptanoylthreonine-phosphate heterodisulfide + Dihydromethanophenazine <=> Coenzyme B + Coenzyme M + Methanophenazine (R04540, EC 1.8.98.1). Catalysed by heterodisulfide reductase subunit D: CBG49_00915.
N-Acetyl-L-glutamate 5-semialdehyde <=> N-Acetylornithine. N-Acetylornithine + 2-Oxoglutarate <=> N-Acetyl-L-glutamate 5-semialdehyde + L-Glutamate (R02283, EC 2.6.1.11). Catalysed by acetylornithine/N-succinyldiaminopimelate aminotransferase: CBG49_13890, CBG49_13900.
Indoleglycerol phosphate <=> Indole. Indoleglycerol phosphate <=> Indole + D-Glyceraldehyde 3-phosphate (R02340, EC 4.2.1.20). Catalysed by tryptophan synthase alpha chain: CBG49_06275; tryptophan synthase beta chain: trpB.
Nitrite <=> Nitric oxide. Nitric oxide + H2O + Ferricytochrome c <=> Nitrite + Ferrocytochrome c + H+ (R00783, EC 1.7.2.1). Catalysed by nitrite reductase (NO-forming): nirK (CBG49_08855).
Nitrite <=> Nitric oxide. Nitric oxide + H2O + Oxidized azurin <=> Nitrite + Reduced azurin + H+ (R00785, EC 1.7.2.1). Catalysed by nitrite reductase (NO-forming): nirK.
Nitric oxide <=> Nitrous oxide. 2 Nitric oxide + 2 Ferrocytochrome c + 2 H+ <=> Nitrous oxide + 2 Ferricytochrome c + H2O (R00294, EC 1.7.2.5). Catalysed by nitric oxide reductase subunit B: CBG49_11265.
5,10-Methylenetetrahydrofolate <=> 5-Methyltetrahydrofolate. 5-Methyltetrahydrofolate + NAD+ <=> 5,10-Methylenetetrahydrofolate + NADH + H+ (R07168, EC 1.5.1.54). Catalysed by methylenetetrahydrofolate reductase (NADH): metF (CBG49_14360).
2-Oxo-3-hydroxy-4-phosphobutanoate <=> O-Phospho-4-hydroxy-L-threonine. O-Phospho-4-hydroxy-L-threonine + 2-Oxoglutarate <=> 2-Oxo-3-hydroxy-4-phosphobutanoate + L-Glutamate (R05085, EC 2.6.1.52). Catalysed by phosphoserine aminotransferase: CBG49_12345.
3-Amino-2-oxopropyl phosphate <=> Pyridoxine phosphate. 3-Amino-2-oxopropyl phosphate + 1-Deoxy-D-xylulose 5-phosphate <=> Pyridoxine phosphate + Orthophosphate + 2 H2O (R05838, EC 2.6.99.2). Catalysed by pyridoxine 5-phosphate synthase: CBG49_00185.
Pyridoxine phosphate <=> Pyridoxal phosphate. Pyridoxine phosphate + Oxygen <=> Hydrogen peroxide + Pyridoxal phosphate (R00278, EC 1.4.3.5). Catalysed by pyridoxamine 5'-phosphate oxidase: pdxH (CBG49_05725), pdxH (CBG49_07445).
(R)-5-Diphosphomevalonate <=> Isopentenyl diphosphate. ATP + (R)-5-Diphosphomevalonate <=> ADP + Orthophosphate + Isopentenyl diphosphate + CO2 (R01121, EC 4.1.1.33). Catalysed by diphosphomevalonate decarboxylase: CBG49_01895.
D-Glyceraldehyde 3-phosphate <=> 3-Phospho-D-glycerate. D-Glyceraldehyde 3-phosphate + NADP+ + H2O <=> 3-Phospho-D-glycerate + NADPH + H+ (R01058, EC 1.2.1.9). Catalysed by glyceraldehyde-3-phosphate dehydrogenase (NADP+): CBG49_05050.
IMP <=> Inosine. IMP + H2O <=> Inosine + Orthophosphate (R01126, EC 3.1.3.5). Catalysed by 5'-nucleotidase: CBG49_10355; 5'/3'-nucleotidase: CBG49_07465.
AMP <=> Adenosine. AMP + H2O <=> Adenosine + Orthophosphate (R00183, EC 3.1.3.5). Catalysed by 5'-nucleotidase: CBG49_10355; 5'/3'-nucleotidase: CBG49_07465.
Inosine <=> Hypoxanthine. Inosine + Orthophosphate <=> Hypoxanthine + alpha-D-Ribose 1-phosphate (R01863, EC 2.4.2.1). Catalysed by purine-nucleoside phosphorylase: CBG49_08425.
Thiamin monophosphate <=> Thiamine. Thiamin monophosphate + H2O <=> Thiamine + Orthophosphate (R02135, EC 3.1.3.1, 3.1.3.100). Catalysed by alkaline phosphatase: CBG49_06135; ribosome biogenesis GTPase / thiamine phosphate phosphatase: rsgA (CBG49_00085).
L-Histidine <=> Urocanate. L-Histidine <=> Urocanate + Ammonia (R01168, EC 4.3.1.3). Catalysed by histidine ammonia-lyase: CBG49_02230, CBG49_05315.
5-Hydroxyisourate <=> 5-Hydroxy-2-oxo-4-ureido-2,5-dihydro-1H-imidazole-5-carboxylate. 5-Hydroxyisourate + H2O <=> 5-Hydroxy-2-oxo-4-ureido-2,5-dihydro-1H-imidazole-5-carboxylate (R06601, EC 3.5.2.17). Catalysed by 5-hydroxyisourate hydrolase: uraH (CBG49_06620).
L-Threonine <=> 2-Oxobutanoate. L-Threonine <=> 2-Oxobutanoate + Ammonia (R00996, EC 4.3.1.19). Catalysed by threonine dehydratase: CBG49_01270.
(Gal)1 (GlcNAc)2 (S)1 <=> (Gal)1 (GlcNAc)1 (S)1. G13074 + H2O <=> G01391 + N-Acetyl-D-glucosamine (R07809, EC 3.2.1.52). Catalysed by hexosaminidase: CBG49_00525, CBG49_07235, CBG49_10295, CBG49_12235.
(Gal)1 (GlcNAc)2 (S)2 <=> (Gal)1 (GlcNAc)1 (S)1. G13073 + H2O <=> G01391 + N-Acetyl-D-glucosamine 6-sulfate (R07810, EC 3.2.1.52). Catalysed by hexosaminidase: CBG49_00525, CBG49_07235, CBG49_10295, CBG49_12235.
7,8-Dihydroneopterin 3'-triphosphate <=> 6-Pyruvoyltetrahydropterin. 7,8-Dihydroneopterin 3'-triphosphate <=> 6-Pyruvoyltetrahydropterin + Triphosphate (R04286, EC 4.2.3.12). Catalysed by 6-pyruvoyltetrahydropterin/6-carboxytetrahydropterin synthase: CBG49_03105.
Ammonia <=> L-Glutamine. ATP + L-Glutamate + Ammonia <=> ADP + Orthophosphate + L-Glutamine (R00253, EC 6.3.1.2). Catalysed by glutamine synthetase: CBG49_02455.
(2R)-3-Sulfolactate <=> 3-Sulfopyruvate. (2R)-3-Sulfolactate + NAD+ <=> 3-Sulfopyruvate + NADH + H+ (R07136, EC 1.1.1.37). Catalysed by malate dehydrogenase: CBG49_07775.
L-Serine <=> Pyruvate. L-Serine <=> Pyruvate + Ammonia (R00220, EC 4.3.1.17, 4.3.1.19). Catalysed by L-serine dehydratase: CBG49_13060; threonine dehydratase: CBG49_01270.
8-Amino-7-(carboxyamino)nonanoate <=> Dethiobiotin. 8-Amino-7-(carboxyamino)nonanoate + ATP <=> Dethiobiotin + ADP + Orthophosphate (R12934, EC 6.3.3.3). Catalysed by dethiobiotin synthetase: bioD.
UDP-2-acetamido-2-deoxy-alpha-D-ribo-hex-3-uluronate <=> UDP-2-acetamido-3-amino-2,3-dideoxy-alpha-D-glucuronate. UDP-2-acetamido-2-deoxy-alpha-D-ribo-hex-3-uluronate + L-Glutamate <=> UDP-2-acetamido-3-amino-2,3-dideoxy-alpha-D-glucuronate + 2-Oxoglutarate (R10141, EC 2.6.1.98). Catalysed by UDP-2-acetamido-2-deoxy-ribo-hexuluronate aminotransferase: CBG49_03040.
Decaprenol phosphate + UDP-N-acetyl-D-glucosamine <=> GlcNAc-pyrophosphoryldecaprenol. UDP-N-acetyl-D-glucosamine + Decaprenol phosphate <=> UMP + GlcNAc-pyrophosphoryldecaprenol (R12075, EC 2.7.8.35). Catalysed by UDP-GlcNAc:undecaprenyl-phosphate/decaprenyl-phosphate GlcNAc-1-phosphate transferase: CBG49_06125.
(S)-Malate <=> Pyruvate + CO2. (S)-Malate + NADP+ <=> Pyruvate + CO2 + NADPH + H+ (R00216, EC 1.1.1.40). Catalysed by malate dehydrogenase (oxaloacetate-decarboxylating)(NADP+): CBG49_02900.
Sulfate <=> Adenylyl sulfate. ATP + Sulfate <=> Diphosphate + Adenylyl sulfate (R00529, EC 2.7.7.4). Catalysed by sulfate adenylyltransferase subunit 1: CBG49_13020; sulfate adenylyltransferase subunit 2: CBG49_03535.
3'-Phosphoadenylyl sulfate <=> Sulfite. Thioredoxin + 3'-Phosphoadenylyl sulfate <=> Thioredoxin disulfide + Sulfite + Adenosine 3',5'-bisphosphate (R02021, EC 1.8.4.8). Catalysed by phosphoadenosine phosphosulfate reductase: CBG49_14445.
Sulfite <=> Hydrogen sulfide. Hydrogen sulfide + 3 NADP+ + 3 H2O <=> Sulfite + 3 NADPH + 3 H+ (R00858, EC 1.8.1.2). Catalysed by sulfite reductase (NADPH) flavoprotein alpha-component: CBG49_04505.
Dihydrolipoylprotein <=> Lipoylprotein. Dihydrolipoylprotein + NAD+ <=> Lipoylprotein + NADH + H+ (R03815, EC 1.8.1.4). Catalysed by dihydrolipoyl dehydrogenase: lpdA.
1-Acyl-sn-glycerol 3-phosphate <=> Phosphatidate. Phosphatidate + CoA <=> 1-Acyl-sn-glycerol 3-phosphate + Acyl-CoA (R02241, EC 2.3.1.51). Catalysed by 1-acyl-sn-glycerol-3-phosphate acyltransferase: CBG49_06165.
L-Ornithine <=> L-Glutamate 5-semialdehyde. L-Ornithine + 2-Oxoglutarate <=> L-Glutamate 5-semialdehyde + L-Glutamate (R00667, EC 2.6.1.13). Catalysed by ornithine--oxo-acid transaminase: rocD (CBG49_13005).
alpha-D-Glucose 6-phosphate <=> D-Glucose 1-phosphate. D-Glucose 1-phosphate <=> alpha-D-Glucose 6-phosphate (R00959, EC 5.4.2.2). Catalysed by phosphoglucomutase: CBG49_11700.
L-Arogenate <=> L-Phenylalanine. L-Arogenate <=> L-Phenylalanine + H2O + CO2 (R00691, EC 4.2.1.51). Catalysed by prephenate dehydratase: CBG49_02585.
Nitrite <=> Ammonia. Ammonia + 2 H2O + 6 Ferricytochrome c <=> Nitrite + 6 Ferrocytochrome c + 6 H+ (R05712, EC 1.7.2.2). Catalysed by nitrite reductase (cytochrome c-552): CBG49_04170; cytochrome c nitrite reductase small subunit: nrfH (CBG49_04165).
UDP-N-acetyl-alpha-D-glucosamine <=> UDP-N-acetyl-D-mannosamine (R00420, EC 5.1.3.14). Catalysed by UDP-N-acetylglucosamine 2-epimerase (non-hydrolysing): CBG49_03940.
Hexadecanoic acid <=> Palmitoyl-CoA. ATP + Hexadecanoic acid + CoA <=> AMP + Palmitoyl-CoA + Diphosphate (R01280, EC 6.2.1.3). Catalysed by long-chain-fatty-acid---CoA ligase: CBG49_12240, CBG49_13080.
D-Ribose 5-phosphate <=> 5-Phospho-alpha-D-ribose 1-diphosphate. ATP + D-Ribose 5-phosphate <=> AMP + 5-Phospho-alpha-D-ribose 1-diphosphate (R01049, EC 2.7.6.1). Catalysed by ribose-phosphate pyrophosphokinase: CBG49_07670.
2-Oxoadipate <=> Glutaryl-CoA. 2-Oxoadipate + CoA + NAD+ <=> Glutaryl-CoA + CO2 + NADH + H+ (R01933, EC 1.2.1.-). Catalysed by dihydrolipoyl dehydrogenase: lpdA; 2-oxoglutarate dehydrogenase E2 component (dihydrolipoamide succinyltransferase): CBG49_06455, CBG49_13135.
Malonyl-[acyl-carrier protein] + Hexadecanoyl-[acp] <=> 3-Oxostearoyl-[acp]. Hexadecanoyl-[acp] + Malonyl-[acyl-carrier protein] <=> 3-Oxostearoyl-[acp] + Acyl-carrier protein + CO2 (R07762, EC 2.3.1.179, 2.3.1.41). Catalysed by 3-oxoacyl-[acyl-carrier-protein] synthase I: CBG49_00405, CBG49_02565; 3-oxoacyl-[acyl-carrier-protein] synthase II: CBG49_01190, CBG49_05880, fabF.
3-Oxostearoyl-[acp] <=> (3R)-3-Hydroxyoctadecanoyl-[acyl-carrier protein]. 3-Oxostearoyl-[acp] + NADPH + H+ <=> (3R)-3-Hydroxyoctadecanoyl-[acyl-carrier protein] + NADP+ (R07763, EC 1.1.1.100). Catalysed by 3-oxoacyl-[acyl-carrier protein] reductase: CBG49_02240, fabG.
(3R)-3-Hydroxyoctadecanoyl-[acyl-carrier protein] <=> (2E)-Octadecenoyl-[acp]. (3R)-3-Hydroxyoctadecanoyl-[acyl-carrier protein] <=> (2E)-Octadecenoyl-[acp] + H2O (R07764, EC 2.3.1.-, 4.2.1.-). Catalysed by 3-hydroxyacyl-[acyl-carrier-protein] dehydratase: CBG49_07360, CBG49_15595, CBG49_15600.
(2E)-Octadecenoyl-[acp] <=> Octadecanoyl-[acyl-carrier protein]. (2E)-Octadecenoyl-[acp] + NADH + H+ <=> Octadecanoyl-[acyl-carrier protein] + NAD+ (R07765, EC 1.3.1.9). Catalysed by enoyl-[acyl-carrier protein] reductase I: CBG49_12995; enoyl-[acyl-carrier protein] reductase II: CBG49_08985.
Acyl-carrier protein <=> Pantetheine 4'-phosphate. Acyl-carrier protein + H2O <=> Pantetheine 4'-phosphate + Apo-[acyl-carrier protein] (R01623, EC 3.1.4.14). Catalysed by acyl carrier protein phosphodiesterase: CBG49_10195.
Propanoyl-CoA <=> Propanoyl phosphate. Propanoyl-CoA + Orthophosphate <=> Propanoyl phosphate + CoA (R00921, EC 2.3.1.8). Catalysed by phosphate acetyltransferase: CBG49_09765.
Fumarate <=> L-Aspartate. L-Aspartate <=> Fumarate + Ammonia (R00490, EC 4.3.1.1). Catalysed by aspartate ammonia-lyase: aspA (CBG49_01120).
L-Glutamate <=> L-Glutamine. L-Glutamine + H2O <=> L-Glutamate + Ammonia (R00256, EC 3.5.1.2, 6.3.5.5). Catalysed by glutaminase: CBG49_02080; carbamoyl-phosphate synthase large subunit: CBG49_11575; carbamoyl-phosphate synthase small subunit: CBG49_13280.
L-Glutamate <=> D-Glutamate (R00260, EC 5.1.1.3). Catalysed by glutamate racemase: murI (CBG49_07110).
L-Glutamate <=> (S)-1-Pyrroline-5-carboxylate. (S)-1-Pyrroline-5-carboxylate + NAD+ + 2 H2O <=> L-Glutamate + NADH + H+ (R00707, EC 1.2.1.88). Catalysed by 1-pyrroline-5-carboxylate dehydrogenase: pruA.
(4R)-4-Hydroxy-2-oxoglutarate <=> L-erythro-4-Hydroxyglutamate. L-erythro-4-Hydroxyglutamate + 2-Oxoglutarate <=> (4R)-4-Hydroxy-2-oxoglutarate + L-Glutamate (R05052, EC 2.6.1.1). Catalysed by aspartate aminotransferase: CBG49_09410, CBG49_11880.
L-erythro-4-Hydroxyglutamate <=> L-1-Pyrroline-3-hydroxy-5-carboxylate. L-1-Pyrroline-3-hydroxy-5-carboxylate + NAD+ + 2 H2O <=> L-erythro-4-Hydroxyglutamate + NADH + H+ (R04444, EC 1.2.1.88). Catalysed by 1-pyrroline-5-carboxylate dehydrogenase: pruA.
L-erythro-4-Hydroxyglutamate <=> L-1-Pyrroline-3-hydroxy-5-carboxylate. L-1-Pyrroline-3-hydroxy-5-carboxylate + NADP+ + 2 H2O <=> L-erythro-4-Hydroxyglutamate + NADPH + H+ (R04445, EC 1.2.1.88). Catalysed by 1-pyrroline-5-carboxylate dehydrogenase: pruA.
L-erythro-4-Hydroxyglutamate <=> L-4-Hydroxyglutamate semialdehyde. L-erythro-4-Hydroxyglutamate + NADH + H+ <=> L-4-Hydroxyglutamate semialdehyde + NAD+ + H2O (R05051, EC 1.2.1.88). Catalysed by 1-pyrroline-5-carboxylate dehydrogenase: pruA.
Glycine <=> L-2-Amino-3-oxobutanoic acid. Acetyl-CoA + Glycine <=> CoA + L-2-Amino-3-oxobutanoic acid (R00371, EC 2.3.1.29). Catalysed by glycine C-acetyltransferase: CBG49_11510.
Glycine <=> L-Threonine. L-Threonine <=> Glycine + Acetaldehyde (R00751, EC 4.1.2.48). Catalysed by threonine aldolase: CBG49_04020.
Pyruvate <=> (S)-Lactate. (S)-Lactate + 2 Ferricytochrome c <=> Pyruvate + 2 Ferrocytochrome c + 2 H+ (R00196, EC 1.1.2.3). Catalysed by L-lactate dehydrogenase (cytochrome): lldD (CBG49_08825).
alpha-D-Ribose 1,2-cyclic phosphate 5-phosphate <=> D-Ribose 1,5-bisphosphate. alpha-D-Ribose 1,2-cyclic phosphate 5-phosphate + H2O <=> D-Ribose 1,5-bisphosphate (R10205, EC 3.1.4.55). Catalysed by phosphoribosyl 1,2-cyclic phosphate phosphodiesterase: CBG49_13255.
Pyruvate <=> Acetyl-CoA. Pyruvate + CoA + NAD+ <=> Acetyl-CoA + CO2 + NADH + H+ (R00209, EC 1.2.1.104). Catalysed by pyruvate dehydrogenase E1 component subunit alpha: pdhA (CBG49_10290); pyruvate dehydrogenase E1 component subunit beta: CBG49_03050; dihydrolipoyl dehydrogenase: lpdA; pyruvate dehydrogenase E2 component (dihydrolipoyllysine-residue acetyltransferase): CBG49_10285.
Pyruvate <=> (R)-Lactate. (R)-Lactate + NAD+ <=> Pyruvate + NADH + H+ (R00704, EC 1.1.1.28). Catalysed by D-lactate dehydrogenase (quinone): CBG49_07265.
Pyruvate <=> L-Cysteine. L-Cysteine + H2O <=> Hydrogen sulfide + Pyruvate + Ammonia (R00782, EC 4.4.1.1, 4.4.1.13). Catalysed by cysteine-S-conjugate beta-lyase: CBG49_11490; cystathionine gamma-lyase / homocysteine desulfhydrase: CBG49_00030.
L-Cystine <=> Thiocysteine. L-Cystine + H2O <=> Pyruvate + Ammonia + Thiocysteine (R02408, EC 4.4.1.1, 4.4.1.13). Catalysed by cysteine-S-conjugate beta-lyase: CBG49_11490; cystathionine gamma-lyase / homocysteine desulfhydrase: CBG49_00030.
L-Cysteate <=> 3-Sulfopyruvate. L-Cysteate + 2-Oxoglutarate <=> 3-Sulfopyruvate + L-Glutamate (R02433, EC 2.6.1.1). Catalysed by aspartate aminotransferase: CBG49_09410, CBG49_11880.
D-Alanine <=> D-Alanyl-D-alanine. ATP + 2 D-Alanine <=> ADP + Orthophosphate + D-Alanyl-D-alanine (R01150, EC 6.3.2.4). Catalysed by D-alanine-D-alanine ligase: CBG49_12070.
Pyruvate <=> Acetate. Pyruvate + Ubiquinone + H2O <=> Acetate + Ubiquinol + CO2 (R03145, EC 1.2.5.1). Catalysed by pyruvate dehydrogenase (quinone): CBG49_04420.
3-Sulfinylpyruvate <=> 3-Sulfino-L-alanine. 3-Sulfino-L-alanine + 2-Oxoglutarate <=> 3-Sulfinylpyruvate + L-Glutamate (R02619, EC 2.6.1.1). Catalysed by aspartate aminotransferase: CBG49_09410, CBG49_11880.
L-Cysteine + [Enzyme]-cysteine <=> [Enzyme]-S-sulfanylcysteine. [Enzyme]-cysteine + L-Cysteine <=> [Enzyme]-S-sulfanylcysteine + L-Alanine (R07460, EC 2.8.1.7). Catalysed by cysteine desulfurase: CBG49_09310.
Pyruvate <=> (R)-Lactate. (R)-Lactate + Quinone <=> Pyruvate + Hydroquinone (R11591, EC 1.1.5.12). Catalysed by D-lactate dehydrogenase (quinone): CBG49_07265.
Mercaptopyruvate <=> L-Cysteine. L-Cysteine + 2-Oxoglutarate <=> Mercaptopyruvate + Glutamate (R00896, EC 2.6.1.1). Catalysed by aspartate aminotransferase: CBG49_09410, CBG49_11880.
Phosphoenolpyruvate <=> Pyruvate. Nucleoside triphosphate + Pyruvate <=> NDP + Phosphoenolpyruvate (R02320, EC 2.7.1.40). Catalysed by pyruvate kinase: pyk.
Glycine <=> N,N-Dimethylglycine. 2 S-Adenosyl-L-methionine + Glycine <=> 2 S-Adenosyl-L-homocysteine + N,N-Dimethylglycine (R10060, EC 2.1.1.156). Catalysed by glycine/sarcosine N-methyltransferase: CBG49_09150.
Glyoxylate <=> Glycolate. Glycolate + NAD+ <=> Glyoxylate + NADH + H+ (R00717, EC 1.1.1.29). Catalysed by glycerate dehydrogenase: CBG49_12350.
2-Oxoglutarate <=> Succinyl-CoA. 2-Oxoglutarate + CoA + NAD+ <=> Succinyl-CoA + CO2 + NADH + H+ (R08549, EC 1.2.1.105). Catalysed by 2-oxoglutarate dehydrogenase E1 component: CBG49_06440; dihydrolipoyl dehydrogenase: lpdA; 2-oxoglutarate dehydrogenase E2 component (dihydrolipoamide succinyltransferase): CBG49_06455, CBG49_13135.
D-Glutamate <=> D-Glutamine. D-Glutamine + H2O <=> D-Glutamate + Ammonia (R01579, EC 3.5.1.2). Catalysed by glutaminase: CBG49_02080.
Mandelonitrile <=> Prunasin. Prunasin + H2O <=> Mandelonitrile + D-Glucose (R02558, EC 3.2.1.21). Catalysed by beta-glucosidase: CBG49_00250, CBG49_01745, CBG49_03815, CBG49_06110.
Prunasin <=> Amygdalin. Prunasin + D-Glucose <=> Amygdalin + H2O (R02985, EC 3.2.1.21). Catalysed by beta-glucosidase: CBG49_00250, CBG49_01745, CBG49_03815, CBG49_06110.
Quercetin <=> Isoquercitrin. Isoquercitrin + H2O <=> Quercetin + beta-D-Glucose (R13065, EC 3.2.1.21). Catalysed by beta-glucosidase: CBG49_00250, CBG49_01745, CBG49_03815, CBG49_06110.
Itaconate <=> Itaconyl-CoA. ATP + Itaconate + CoA <=> ADP + Orthophosphate + Itaconyl-CoA (R02404, EC 6.2.1.5). Catalysed by succinyl-CoA synthetase alpha subunit: CBG49_09535; succinyl-CoA synthetase beta subunit: CBG49_12950.
GTP <=> Guanosine 3'-diphosphate 5'-triphosphate. ATP + GTP <=> AMP + Guanosine 3'-diphosphate 5'-triphosphate (R00429, EC 2.7.6.5). Catalysed by GTP diphosphokinase / guanosine-3',5'-bis(diphosphate) 3'-diphosphatase: CBG49_08960.
Guanosine 3'-diphosphate 5'-triphosphate <=> Guanosine 3',5'-bis(diphosphate). Guanosine 3'-diphosphate 5'-triphosphate + H2O <=> Guanosine 3',5'-bis(diphosphate) + Orthophosphate (R03409, EC 3.6.1.11, 3.6.1.40). Catalysed by exopolyphosphatase / guanosine-5'-triphosphate,3'-diphosphate pyrophosphatase: CBG49_09610.
Guanosine 3',5'-bis(diphosphate) <=> GDP. Guanosine 3',5'-bis(diphosphate) + H2O <=> GDP + Diphosphate (R00336, EC 3.1.7.2). Catalysed by GTP diphosphokinase / guanosine-3',5'-bis(diphosphate) 3'-diphosphatase: CBG49_08960.
GDP <=> GTP. GTP + Pyruvate <=> GDP + Phosphoenolpyruvate (R00430, EC 2.7.1.40). Catalysed by pyruvate kinase: pyk.
GTP <=> 3',5'-Cyclic GMP. GTP <=> 3',5'-Cyclic GMP + Diphosphate (R00434, EC 4.6.1.1). Catalysed by adenylate cyclase: CBG49_14390.
Xanthosine 5'-phosphate <=> Xanthosine. Xanthosine 5'-phosphate + H2O <=> Xanthosine + Orthophosphate (R02719, EC 3.1.3.5). Catalysed by 5'-nucleotidase: CBG49_10355; 5'/3'-nucleotidase: CBG49_07465.
Xanthosine <=> Xanthine. Xanthosine + Orthophosphate <=> Xanthine + alpha-D-Ribose 1-phosphate (R02297, EC 2.4.2.1). Catalysed by purine-nucleoside phosphorylase: CBG49_08425.
dGTP <=> dGMP. dGTP + H2O <=> dGMP + Diphosphate (R01855, EC 3.6.1.-). Catalysed by XTP/dITP diphosphohydrolase: CBG49_09300.
dGTP <=> Deoxyguanosine. dGTP + H2O <=> Deoxyguanosine + Triphosphate (R01856, EC 3.1.5.1). Catalysed by dGTPase: CBG49_12210.
Deoxyguanosine <=> dGMP. dGMP + H2O <=> Deoxyguanosine + Orthophosphate (R01968, EC 3.1.3.5). Catalysed by 5'-nucleotidase: CBG49_10355; 5'/3'-nucleotidase: CBG49_07465.
Deoxyguanosine <=> Guanine. Deoxyguanosine + Orthophosphate <=> Guanine + 2-Deoxy-D-ribose 1-phosphate (R01969, EC 2.4.2.1). Catalysed by purine-nucleoside phosphorylase: CBG49_08425.
GTP <=> dGTP. GTP + Formate <=> dGTP + CO2 + H2O (R11633, EC 1.1.98.6). Catalysed by ribonucleoside-triphosphate reductase (formate): nrdD (CBG49_02780).
Dihydrofolate <=> Folate. Dihydrofolate + NAD+ <=> Folate + NADH + H+ (R02235, EC 1.5.1.3). Catalysed by dihydrofolate reductase: CBG49_05985.
Folate <=> Tetrahydrofolate. Tetrahydrofolate + 2 NAD+ <=> Folate + 2 NADH + 2 H+ (R00937, EC 1.5.1.3). Catalysed by dihydrofolate reductase: CBG49_05985.
Folinic acid <=> 5,10-Methenyltetrahydrofolate. ATP + Folinic acid + H+ <=> ADP + Orthophosphate + 5,10-Methenyltetrahydrofolate (R02301, EC 6.3.3.2). Catalysed by 5-formyltetrahydrofolate cyclo-ligase: CBG49_08235.
Tetrahydrofolate <=> 10-Formyltetrahydrofolate. L-Methionyl-tRNA + 10-Formyltetrahydrofolate <=> Tetrahydrofolate + N-Formylmethionyl-tRNA (R03940, EC 2.1.2.9). Catalysed by methionyl-tRNA formyltransferase: CBG49_13680.
Tetrahydrofolate <=> 5,10-Methenyltetrahydrofolate. 5'-Phosphoribosylglycinamide + 5,10-Methenyltetrahydrofolate + H2O <=> 5'-Phosphoribosyl-N-formylglycinamide + Tetrahydrofolate (R04326, EC 2.1.2.2). Catalysed by phosphoribosylglycinamide formyltransferase 1: purN.
Folate <=> Tetrahydrofolate. Tetrahydrofolate + 2 NADP+ <=> Folate + 2 NADPH + 2 H+ (R00940, EC 1.5.1.3). Catalysed by dihydrofolate reductase: CBG49_05985.
Dihydrofolate <=> Folate. Dihydrofolate + NADP+ <=> Folate + NADPH + H+ (R02236, EC 1.5.1.3). Catalysed by dihydrofolate reductase: CBG49_05985.
Thiosulfate <=> Sulfite. Thiosulfate + Cyanide ion <=> Sulfite + Thiocyanate (R01931, EC 2.8.1.1). Catalysed by thiosulfate sulfurtransferase: CBG49_12530.
Adenosine <=> Adenine. Adenosine + Orthophosphate <=> Adenine + alpha-D-Ribose 1-phosphate (R01561, EC 2.4.2.1). Catalysed by purine-nucleoside phosphorylase: CBG49_08425.
AMP <=> Adenine. AMP + Diphosphate <=> Adenine + 5-Phospho-alpha-D-ribose 1-diphosphate (R00190, EC 2.4.2.7). Catalysed by adenine phosphoribosyltransferase: CBG49_12820.
ATP <=> 3',5'-Cyclic AMP. ATP <=> 3',5'-Cyclic AMP + Diphosphate (R00089, EC 4.6.1.1). Catalysed by adenylate cyclase: CBG49_14390.
dATP <=> dADP. dATP + Pyruvate <=> dADP + Phosphoenolpyruvate (R01138, EC 2.7.1.40). Catalysed by pyruvate kinase: pyk.
dADP <=> dAMP. ATP + dAMP <=> ADP + dADP (R01547, EC 2.7.4.3). Catalysed by adenylate kinase: CBG49_00955.
dAMP <=> Deoxyadenosine. dAMP + H2O <=> Deoxyadenosine + Orthophosphate (R02088, EC 3.1.3.5). Catalysed by 5'-nucleotidase: CBG49_10355; 5'/3'-nucleotidase: CBG49_07465.
Deoxyadenosine <=> Adenine. Deoxyadenosine + Orthophosphate <=> Adenine + 2-Deoxy-D-ribose 1-phosphate (R02557, EC 2.4.2.1). Catalysed by purine-nucleoside phosphorylase: CBG49_08425.
dAMP <=> Deoxyadenosine. ATP + Deoxyadenosine <=> ADP + dAMP (R02089, EC 2.7.1.76). Catalysed by deoxyadenosine/deoxycytidine kinase: CBG49_11860.
ATP <=> dATP. ATP + Formate <=> dATP + CO2 + H2O (R11634, EC 1.1.98.6). Catalysed by ribonucleoside-triphosphate reductase (formate): nrdD.
